AGORA2 Klebsiella pneumoniae subsp pneumoniae ST258 490: Taurine and hypotaurine metabolism
Organism: Klebsiella pneumoniae subsp pneumoniae ST258 490
3 reactions and 7 genes.
Reactions are grouped by the subsystem they have in other AGORA2 strains.

1. 3-Sulfoalanine Carboxy-Lyase, EC 4.1.1.15, 4.1.1.29
   L-cysteate(1-) + H+ => CO2 + Taurine  (cytoplasm)
   Genes: WP_002916576.1
   Rhea 25224; KEGG R01682; MetaNetX MNXR101032

2. L-arginine:taurine amidinotransferase
   L-arginine + Taurine <=> Ornithine + Taurocyamine  (cytoplasm)
   Genes: WP_002913732.1 or B333_RS0113180 or B333_RS0111115 or WP_002887897.1 or B333_RS0116675

3. Hypotaurine:NAD+ Oxidoreductase
   H2O + Hypotaurine + NAD+ <=> H+ + NADH + Taurine  (cytoplasm)
   Genes: WP_002921271.1
   MetaNetX MNXR105333

Genes: WP_002916576.1, WP_002913732.1, B333_RS0113180, B333_RS0111115, WP_002887897.1, B333_RS0116675, WP_002921271.1